SRR9206366.asm1 (Gibbons-Lab/2021_microbiome_course_data): Oxidative Phosphorylation
Organism: an organism or community that the file does not name
23 reactions and 26 genes.
The model file names no subsystems; reactions are grouped by the subsystem or pathway that their identifiers have in BiGG, VMH, KEGG or MetaCyc, so a group may be only a fragment of its pathway.

1. Calcium transport via ABC system (CA2abc), EC 3.6.3.8
   ATP [cytosol] + Calcium [extracellular space] + H2O [cytosol] → ADP [cytosol] + Calcium [cytosol] + H+ [cytosol] + Phosphate [cytosol]
   Genes: k141_1_12

2. Cytochrome oxidase bd (ubiquinol-8: 2 protons) (CYTBD)
   2 H+ [cytosol] + 0.5 O2 [cytosol] + Ubiquinol-8 [cytosol] → H2O [cytosol] + 2 H+ [extracellular space] + Ubiquinone-8 [cytosol]
   Genes: k141_1_81 or k141_27_70

3. Cytochrome oxidase bd (ubiquinol-8: 2 protons) (periplasm) (CYTBDpp)
   2 H+ [cytosol] + 0.5 O2 [cytosol] + Ubiquinol-8 [cytosol] → H2O [cytosol] + 2 H+ [periplasm] + Ubiquinone-8 [cytosol]
   Genes: k141_1_81 or (k141_1_80 and k141_1_81)

4. Glycerol-3-phosphate dehydrogenase (ubiquinone-8) (G3PD5)
   Glycerol 3-phosphate + Ubiquinone-8 → Dihydroxyacetone phosphate + Ubiquinol-8  (cytosol)
   Genes: k141_43_10

5. Hydrogenase (ubiquinone-8: 2 protons) (periplasm) (HYD1pp)
   Hydrogen [cytosol] + 2 H+ [cytosol] + Ubiquinone-8 [cytosol] → 2 H+ [periplasm] + Ubiquinol-8 [cytosol]
   Genes: k141_32_457

6. L-Lactate dehydrogenase (ubiquinone) (L_LACD2), EC 1.1.2.3
   L-Lactate + Ubiquinone-8 → Pyruvate + Ubiquinol-8  (cytosol)
   Genes: k141_10_24 and k141_10_25

7. NADH dehydrogenase (ubiquinone-8 & 3 protons) (periplasm) (NADH16pp), EC 1.6.5.3
   4 H+ [cytosol] + NADH [cytosol] + Ubiquinone-8 [cytosol] → 3 H+ [periplasm] + NAD+ [cytosol] + Ubiquinol-8 [cytosol]
   Genes: (k141_32_456 and k141_32_457 and k141_32_459 and k141_32_462 and k141_32_463 and k141_32_465) or (k141_32_456 and k141_32_457 and k141_32_458 and k141_32_459 and k141_32_461 and k141_32_462 and k141_32_463) or (k141_32_456 and k141_32_457 and k141_32_458 and k141_32_459 and k141_32_461 and k141_32_462 and k141_32_463 and k141_32_465)

8. NADH dehydrogenase (demethylmenaquinone-8 & 3 protons) (periplasm) (NADH18pp), EC 1.6.5.3
   2-Demethylmenaquinone 8 [cytosol] + 4 H+ [cytosol] + NADH [cytosol] → 2-Demethylmenaquinol 8 [cytosol] + 3 H+ [periplasm] + NAD+ [cytosol]
   Genes: (k141_32_456 and k141_32_457 and k141_32_458 and k141_32_459 and k141_32_461 and k141_32_462 and k141_32_463) or (k141_32_456 and k141_32_457 and k141_32_458 and k141_32_459 and k141_32_461 and k141_32_462 and k141_32_463 and k141_32_465)

9. NADH dehydrogenase (ubiquinone-8 ) (NADH5)
   H+ + NADH + Ubiquinone-8 → NAD+ + Ubiquinol-8  (cytosol)
   Genes: k141_32_465 or (k141_32_457 and k141_32_458 and k141_32_459 and k141_32_461 and k141_32_462 and k141_32_463 and k141_32_464)

10. NADH dehydrogenase (demethylmenaquinone-8 & 0 protons) (NADH9)
   2-Demethylmenaquinone 8 + H+ + NADH → 2-Demethylmenaquinol 8 + NAD+  (cytosol)
   Genes: (k141_32_456 and k141_32_457 and k141_32_458 and k141_32_459 and k141_32_463) or (k141_32_457 and k141_32_458 and k141_32_459 and k141_32_461 and k141_32_462 and k141_32_463 and k141_32_464)

11. NAD transhydrogenase (NADTRHD), EC 1.6.1.1, 1.6.1.2, 1.6.1.3
   NAD+ + NADPH → NADH + NADP+  (cytosol)
   Genes: k141_56_4

12. Quinol monooxygenase (Ubiquinol-8) (QMO2)
   2 O2 + Ubiquinol-8 → 2 H+ + 2 Superoxide anion + Ubiquinone-8  (cytosol)

13. Succinate dehyrdogenase (SUCD4)
   FADH2 + Ubiquinone-8 → FAD + Ubiquinol-8  (cytosol)
   Genes: k141_27_155

14. Succinate dehydrogenase (irreversible) (SUCDi)
   Ubiquinone-8 + Succinate → Fumarate + Ubiquinol-8  (cytosol)
   Genes: k141_32_375 or (k141_1_120 and k141_32_375)

15. NAD(P) transhydrogenase (periplasm) (THD2pp), EC 1.6.1.1
   2 H+ [periplasm] + NADH [cytosol] + NADP+ [cytosol] → 2 H+ [cytosol] + NAD+ [cytosol] + NADPH [cytosol]
   Genes: k141_56_4

16. Thioredoxin reductase (NADPH) (TRDR), EC 1.6.4.5, 1.8.1.9
   H+ + NADPH + Oxidized thioredoxin → NADP+ + Reduced thioredoxin  (cytosol)
   Genes: k141_27_197 or k141_32_120 or k141_32_336 or k141_61_190 or (k141_32_336 and k141_61_190)

17. Cytochrome oxidase bd (menaquinol-8: 2 protons) (periplasm) (CYTBD2pp)
   2 H+ [cytosol] + Menaquinol 8 [cytosol] + 0.5 O2 [cytosol] → H2O [cytosol] + 2 H+ [periplasm] + Menaquinone 8 [cytosol]
   Genes: (k141_1_80 and k141_1_81) or (k141_1_80 and k141_1_81 and k141_30_35)

18. Glycerol-3-phosphate dehydrogenase (menaquinone-8) (G3PD6)
   Glycerol 3-phosphate + Menaquinone 8 → Dihydroxyacetone phosphate + Menaquinol 8  (cytosol)
   Genes: k141_43_10

19. Trithionate Reductase (TTONR1pp)
   Menaquinol 8 [cytosol] + Trithionate [periplasm] → 4 H+ [cytosol] + Menaquinone 8 [cytosol] + Sulfite [periplasm] + Thiosulfate [periplasm]

20. L-Lactate dehydrogenase (menaquinone) (L_LACD3), EC 1.1.2.3
   L-Lactate + Menaquinone 8 → Menaquinol 8 + Pyruvate  (cytosol)
   Genes: k141_10_24 and k141_10_25

21. NADH dehydrogenase (menaquinone-8 & 0 protons) (NADH10)
   H+ + Menaquinone 8 + NADH → Menaquinol 8 + NAD+  (cytosol)
   Genes: (k141_32_456 and k141_32_457 and k141_32_458 and k141_32_459 and k141_32_463) or (k141_32_457 and k141_32_458 and k141_32_459 and k141_32_461 and k141_32_462 and k141_32_463 and k141_32_464)

22. NADH dehydrogenase (menaquinone-8 & 3 protons) (periplasm) (NADH17pp), EC 1.6.5.3
   4 H+ [cytosol] + Menaquinone 8 [cytosol] + NADH [cytosol] → 3 H+ [periplasm] + Menaquinol 8 [cytosol] + NAD+ [cytosol]
   Genes: (k141_32_456 and k141_32_457 and k141_32_458 and k141_32_459 and k141_32_461 and k141_32_462 and k141_32_463) or (k141_32_456 and k141_32_457 and k141_32_458 and k141_32_459 and k141_32_461 and k141_32_462 and k141_32_463 and k141_32_465)

23. NADPH Quinone Reductase (Menaquinone-8) (NADPHQR3)
   H+ + Menaquinone 8 + NADPH → Menaquinol 8 + NADP+  (cytosol)
   Genes: k141_32_473